# Cardiolipin Biosynthesis CL(i-12:0/i-14:0/i-20:0/i-18:0) (SMP0051973, PW052881)

Organism: Homo sapiens
Category: Disease

## Description
Cardiolipin (CL) is an important component of the inner mitochondrial membrane where it constitutes about 20% of the total lipid composition. It is essential for the optimal function of numerous enzymes that are involved in mitochondrial energy metabolism. (Wikipedia) Cardiolipin biosynthesis occurs mainly in the mitochondria, but there also exists an alternative synthesis route for CDP-diacylglycerol that takes place in the endoplasmic reticulum. This second route may supplement this pathway. All membrane-localized enzymes are coloured dark green in the image. First, dihydroxyacetone phosphate (or glycerone phosphate) from glycolysis is used by the cytosolic enzyme glycerol-3-phosphate dehydrogenase [NAD(+)] to synthesize sn-glycerol 3-phosphate. Second, the mitochondrial outer membrane enzyme glycerol-3-phosphate acyltransferase esterifies an acyl-group to the sn-1 position of sn-glycerol 3-phosphate to form 1-acyl-sn-glycerol 3-phosphate (lysophosphatidic acid or LPA). Third, the enzyme 1-acyl-sn-glycerol-3-phosphate acyltransferase converts LPA into phosphatidic acid (PA or 1,2-diacyl-sn-glycerol 3-phosphate) by esterifying an acyl-group to the sn-2 position of the glycerol backbone. PA is then transferred to the inner mitochondrial membrane to continue cardiolipin synthesis. Fourth, magnesium-dependent phosphatidate cytidylyltransferase catalyzes the conversion of PA into CDP-diacylglycerol. Fifth, CDP-diacylglycerol--glycerol-3-phosphate 3-phosphatidyltransferase synthesizes phosphatidylglycerophosphate (PGP). Sixth, phosphatidylglycerophosphatase and protein-tyrosine phosphatase dephosphorylates PGP to form phosphatidylglycerol (PG). Last, cardiolipin synthase catalyzes the synthesis of cardiolipin by transferring a phosphatidyl group from a second CDP-diacylglycerol to PG. It requires a divalent metal cation cofactor. Newly synthesized cardiolipins undergo remodeling, a process carried out by the enzyme tafazzin. A mutated tafazzin gene disrupts this post-synthetic remodeling and causes Barth syndrome (BTHS), an X-linked human disease (PMID: 16973164). BTHS patients seem to lack acyl specificity and consequently, many potential cardiolipin species can exist (PMID: 16226238).

## Proteins
Phosphatidate cytidylyltransferase 2 (CDS2, O95674); Cardiolipin synthase (CRLS1, Q9UJA2); CDP-diacylglycerol--glycerol-3-phosphate 3-phosphatidyltransferase, mitochondrial (PGS1, Q32NB8); Glycerol-3-phosphate acyltransferase 1, mitochondrial (GPAM, Q9HCL2); Glycerol-3-phosphate dehydrogenase [NAD(+)], cytoplasmic (GPD1, P21695); Phosphatidylglycerophosphatase and protein-tyrosine phosphatase 1 (PTPMT1, Q8WUK0); 1-acyl-sn-glycerol-3-phosphate acyltransferase epsilon (AGPAT5, Q9NUQ2)

## Metabolites
CDP-DG(i-12:0/i-14:0); CDP-DG(i-20:0/i-18:0); CL(i-12:0/i-14:0/i-20:0/i-18:0); Coenzyme A; Cytidine monophosphate; Cytidine triphosphate; Dihydroxyacetone phosphate; Glycerol 3-phosphate; Hydrogen Ion; Isododecanoyl-CoA; Isotetradecanoyl-CoA; LPA(i-12:0/0:0); NAD; NADH; PA(i-12:0/i-14:0); PG(i-12:0/i-14:0); PGP(i-12:0/i-14:0); Phosphate; Pyrophosphate; Water

## Reactions
1. NADH + Dihydroxyacetone phosphate + Hydrogen Ion => NAD + Glycerol 3-phosphate; catalysed by Glycerol-3-phosphate dehydrogenase [NAD(+)], cytoplasmic (GPD1)
2. Isododecanoyl-CoA + Glycerol 3-phosphate => Coenzyme A + LPA(i-12:0/0:0); catalysed by Glycerol-3-phosphate acyltransferase 1, mitochondrial (GPAM)
3. LPA(i-12:0/0:0) + Isotetradecanoyl-CoA => Coenzyme A + PA(i-12:0/i-14:0); catalysed by 1-acyl-sn-glycerol-3-phosphate acyltransferase epsilon (AGPAT5)
4. PA(i-12:0/i-14:0) + Cytidine triphosphate => Pyrophosphate + CDP-DG(i-12:0/i-14:0); catalysed by Phosphatidate cytidylyltransferase 2 (CDS2); EC 2.7.7.41
5. Glycerol 3-phosphate + CDP-DG(i-12:0/i-14:0) => Cytidine monophosphate + PGP(i-12:0/i-14:0); catalysed by CDP-diacylglycerol--glycerol-3-phosphate 3-phosphatidyltransferase, mitochondrial (PGS1); EC 2.7.8.5
6. PGP(i-12:0/i-14:0) + Water => PG(i-12:0/i-14:0) + Phosphate; catalysed by Phosphatidylglycerophosphatase and protein-tyrosine phosphatase 1 (PTPMT1)
7. CDP-DG(i-20:0/i-18:0) + PG(i-12:0/i-14:0) => Cytidine monophosphate + CL(i-12:0/i-14:0/i-20:0/i-18:0); catalysed by Cardiolipin synthase (CRLS1)

## Linked pathways
Glycolysis via Dihydroxyacetone phosphate

## References
PMID 16678169, PMID 21173190, PMID 22409430, PMID 18238778, PMID 16460752, PMID 24549054, PMID 7772607, PMID 14702039, PMID 17974005